Sulfur cycle - Pseudoclavibacter triregionum
KEGG pathway psev01320
Organism: Pseudoclavibacter triregionum (Prokaryotes > Bacteria > Actinomycetota > Pseudoclavibacter)
Projected from a reference pathway through KEGG orthologs, so not all of it need apply to this organism.
Class: Pathway map

[Reactions]
Hydrogen sulfide => L-Cysteine. O-Acetyl-L-serine + Hydrogen sulfide <=> L-Cysteine + Acetate (R00897, EC 2.5.1.47). Catalysed by cysteine synthase: sbnA (USB125703_01318), cysK1 (USB125703_01572).

[Modules complete in this genome]
Cysteine biosynthesis, serine => cysteine (M00021)
